Fatty acid biosynthesis in Thalassiosira pseudonana (part 3 of 6)
Subsystem of Thalassiosira pseudonana CCMP 1335, acclimated to 200 umol photons m-2 s-1 (jzavorskas/GCB_Diatom), a genome-scale metabolic model of Thalassiosira pseudonana. It holds 710 reactions and 28 genes.

reaction | equation | compartment | EC | gene rule | PMID
Phospholipase A2 (16:1(9Z)/16:1(9Z)) (phosphatidylcholine) | H2O + Phosphatidylcholine(16:1(9Z)/16:1(9Z)) => H+ + (9Z)-hexadecenoate + 1-16:1(9Z)-2-lysophosphatidylcholine | cytosol | 3.1.1.4 | G_Thaps3a_4497 or G_Thaps3a_9458 or G_Thaps3a_21660 | -
Phospholipase A2 (16:1(9Z)/18:0) (phosphatidylcholine) | H2O + Phosphatidylcholine(16:1(9Z)/18:0) => H+ + Octadecanoate (C18:0) + 1-16:1(9Z)-2-lysophosphatidylcholine | cytosol | 3.1.1.4 | G_Thaps3a_4497 or G_Thaps3a_9458 or G_Thaps3a_21660 | -
Phospholipase A2 (16:1(9Z)/18:1(9Z)) (phosphatidylcholine) | H2O + Phosphatidylcholine(16:1(9Z)/18:1(9Z)) => H+ + (9Z)-octadecenoic acid (C18:1) + 1-16:1(9Z)-2-lysophosphatidylcholine | cytosol | 3.1.1.4 | G_Thaps3a_4497 or G_Thaps3a_9458 or G_Thaps3a_21660 | -
Phospholipase A2 (16:1(9Z)/22:6(4Z,7Z,10Z,13Z,16Z,19Z)) (phosphatidylcholine) | H2O + Phosphatidylcholine(16:1(9Z)/22:6(4Z,7Z,10Z,13Z,16Z,19Z)) => H+ + (4Z,7Z,10Z,13Z,16Z,19Z)-docosahexaenoate + 1-16:1(9Z)-2-lysophosphatidylcholine | cytosol | 3.1.1.4 | G_Thaps3a_4497 or G_Thaps3a_9458 or G_Thaps3a_21660 | -
Phospholipase A2 (18:0/14:0) (phosphatidylcholine) | H2O + Phosphatidylcholine(18:0/14:0) => H+ + Tetradecanoate (C14:0) + 1-18:0-2-lysophosphatidylcholine | cytosol | 3.1.1.4 | G_Thaps3a_4497 or G_Thaps3a_9458 or G_Thaps3a_21660 | -
Phospholipase A2 (18:0/16:0) (phosphatidylcholine) | H2O + Phosphatidylcholine(18:0/16:0) => H+ + Hexadecanoate (C16:0) + 1-18:0-2-lysophosphatidylcholine | cytosol | 3.1.1.4 | G_Thaps3a_4497 or G_Thaps3a_9458 or G_Thaps3a_21660 | -
Phospholipase A2 (18:0/16:1(9Z)) (phosphatidylcholine) | H2O + Phosphatidylcholine(18:0/16:1(9Z)) => H+ + (9Z)-hexadecenoate + 1-18:0-2-lysophosphatidylcholine | cytosol | 3.1.1.4 | G_Thaps3a_4497 or G_Thaps3a_9458 or G_Thaps3a_21660 | -
Phospholipase A2 (18:0/18:0) (phosphatidylcholine) | H2O + Phosphatidylcholine(18:0/18:0) => H+ + Octadecanoate (C18:0) + 1-18:0-2-lysophosphatidylcholine | cytosol | 3.1.1.4 | G_Thaps3a_4497 or G_Thaps3a_9458 or G_Thaps3a_21660 | -
Phospholipase A2 (18:0/18:1(9Z)) (phosphatidylcholine) | H2O + Phosphatidylcholine(18:0/18:1(9Z)) => H+ + (9Z)-octadecenoic acid (C18:1) + 1-18:0-2-lysophosphatidylcholine | cytosol | 3.1.1.4 | G_Thaps3a_4497 or G_Thaps3a_9458 or G_Thaps3a_21660 | -
Phospholipase A2 (18:0/22:6(4Z,7Z,10Z,13Z,16Z,19Z)) (phosphatidylcholine) | H2O + Phosphatidylcholine(18:0/22:6(4Z,7Z,10Z,13Z,16Z,19Z)) => H+ + (4Z,7Z,10Z,13Z,16Z,19Z)-docosahexaenoate + 1-18:0-2-lysophosphatidylcholine | cytosol | 3.1.1.4 | G_Thaps3a_4497 or G_Thaps3a_9458 or G_Thaps3a_21660 | -
Phospholipase A2 (18:1(9Z)/14:0) (phosphatidylcholine) | H2O + Phosphatidylcholine(18:1(9Z)/14:0) => H+ + Tetradecanoate (C14:0) + 1-18:1(9Z)-2-lysophosphatidylcholine | cytosol | 3.1.1.4 | G_Thaps3a_4497 or G_Thaps3a_9458 or G_Thaps3a_21660 | -
Phospholipase A2 (18:1(9Z)/16:0) (phosphatidylcholine) | H2O + Phosphatidylcholine(18:1(9Z)/16:0) => H+ + Hexadecanoate (C16:0) + 1-18:1(9Z)-2-lysophosphatidylcholine | cytosol | 3.1.1.4 | G_Thaps3a_4497 or G_Thaps3a_9458 or G_Thaps3a_21660 | -
Phospholipase A2 (18:1(9Z)/16:1(9Z)) (phosphatidylcholine) | H2O + Phosphatidylcholine(18:1(9Z)/16:1(9Z)) => H+ + (9Z)-hexadecenoate + 1-18:1(9Z)-2-lysophosphatidylcholine | cytosol | 3.1.1.4 | G_Thaps3a_4497 or G_Thaps3a_9458 or G_Thaps3a_21660 | -
Phospholipase A2 (18:1(9Z)/18:0) (phosphatidylcholine) | H2O + Phosphatidylcholine(18:1(9Z)/18:0) => H+ + Octadecanoate (C18:0) + 1-18:1(9Z)-2-lysophosphatidylcholine | cytosol | 3.1.1.4 | G_Thaps3a_4497 or G_Thaps3a_9458 or G_Thaps3a_21660 | -
Phospholipase A2 (18:1(9Z)/18:1(9Z)) (phosphatidylcholine) | H2O + Phosphatidylcholine(18:1(9Z)/18:1(9Z)) => H+ + (9Z)-octadecenoic acid (C18:1) + 1-18:1(9Z)-2-lysophosphatidylcholine | cytosol | 3.1.1.4 | G_Thaps3a_4497 or G_Thaps3a_9458 or G_Thaps3a_21660 | -
Phospholipase A2 (18:1(9Z)/22:6(4Z,7Z,10Z,13Z,16Z,19Z)) (phosphatidylcholine) | H2O + Phosphatidylcholine(18:1(9Z)/22:6(4Z,7Z,10Z,13Z,16Z,19Z)) => H+ + (4Z,7Z,10Z,13Z,16Z,19Z)-docosahexaenoate + 1-18:1(9Z)-2-lysophosphatidylcholine | cytosol | 3.1.1.4 | G_Thaps3a_4497 or G_Thaps3a_9458 or G_Thaps3a_21660 | -
Phospholipase A2 (20:5(5Z,8Z,11Z,14Z,17Z)/14:0) (phosphatidylcholine) | H2O + Phosphatidylcholine(20:5(5Z,8Z,11Z,14Z,17Z)/14:0) => H+ + Tetradecanoate (C14:0) + 1-20:5(5Z,8Z,11Z,14Z,17Z)-2-lysophosphatidylcholine | cytosol | 3.1.1.4 | G_Thaps3a_4497 or G_Thaps3a_9458 or G_Thaps3a_21660 | -
Phospholipase A2 (20:5(5Z,8Z,11Z,14Z,17Z)/16:0) (phosphatidylcholine) | H2O + Phosphatidylcholine(20:5(5Z,8Z,11Z,14Z,17Z)/16:0) => H+ + Hexadecanoate (C16:0) + 1-20:5(5Z,8Z,11Z,14Z,17Z)-2-lysophosphatidylcholine | cytosol | 3.1.1.4 | G_Thaps3a_4497 or G_Thaps3a_9458 or G_Thaps3a_21660 | -
Phospholipase A2 (20:5(5Z,8Z,11Z,14Z,17Z)/16:1(9Z)) (phosphatidylcholine) | H2O + Phosphatidylcholine(20:5(5Z,8Z,11Z,14Z,17Z)/16:1(9Z)) => H+ + (9Z)-hexadecenoate + 1-20:5(5Z,8Z,11Z,14Z,17Z)-2-lysophosphatidylcholine | cytosol | 3.1.1.4 | G_Thaps3a_4497 or G_Thaps3a_9458 or G_Thaps3a_21660 | -
Phospholipase A2 (20:5(5Z,8Z,11Z,14Z,17Z)/18:0) (phosphatidylcholine) | H2O + Phosphatidylcholine(20:5(5Z,8Z,11Z,14Z,17Z)/18:0) => H+ + Octadecanoate (C18:0) + 1-20:5(5Z,8Z,11Z,14Z,17Z)-2-lysophosphatidylcholine | cytosol | 3.1.1.4 | G_Thaps3a_4497 or G_Thaps3a_9458 or G_Thaps3a_21660 | -
Phospholipase A2 (20:5(5Z,8Z,11Z,14Z,17Z)/18:1(9Z)) (phosphatidylcholine) | H2O + Phosphatidylcholine(20:5(5Z,8Z,11Z,14Z,17Z)/18:1(9Z)) => H+ + (9Z)-octadecenoic acid (C18:1) + 1-20:5(5Z,8Z,11Z,14Z,17Z)-2-lysophosphatidylcholine | cytosol | 3.1.1.4 | G_Thaps3a_4497 or G_Thaps3a_9458 or G_Thaps3a_21660 | -
Phospholipase A2 (20:5(5Z,8Z,11Z,14Z,17Z)/22:6(4Z,7Z,10Z,13Z,16Z,19Z)) (phosphatidylcholine) | H2O + Phosphatidylcholine(20:5(5Z,8Z,11Z,14Z,17Z)/22:6(4Z,7Z,10Z,13Z,16Z,19Z)) => H+ + (4Z,7Z,10Z,13Z,16Z,19Z)-docosahexaenoate + 1-20:5(5Z,8Z,11Z,14Z,17Z)-2-lysophosphatidylcholine | cytosol | 3.1.1.4 | G_Thaps3a_4497 or G_Thaps3a_9458 or G_Thaps3a_21660 | -
Phospholipase A2 (22:6(4Z,7Z,10Z,13Z,16Z,19Z)/14:0) (phosphatidylcholine) | H2O + Phosphatidylcholine(22:6(4Z,7Z,10Z,13Z,16Z,19Z)/14:0) => H+ + Tetradecanoate (C14:0) + 1-22:6(4Z,7Z,10Z,13Z,16Z,19Z)-2-lysophosphatidylcholine | cytosol | 3.1.1.4 | G_Thaps3a_4497 or G_Thaps3a_9458 or G_Thaps3a_21660 | -
Phospholipase A2 (22:6(4Z,7Z,10Z,13Z,16Z,19Z)/16:0) (phosphatidylcholine) | H2O + Phosphatidylcholine(22:6(4Z,7Z,10Z,13Z,16Z,19Z)/16:0) => H+ + Hexadecanoate (C16:0) + 1-22:6(4Z,7Z,10Z,13Z,16Z,19Z)-2-lysophosphatidylcholine | cytosol | 3.1.1.4 | G_Thaps3a_4497 or G_Thaps3a_9458 or G_Thaps3a_21660 | -
Phospholipase A2 (22:6(4Z,7Z,10Z,13Z,16Z,19Z)/16:1(9Z)) (phosphatidylcholine) | H2O + Phosphatidylcholine(22:6(4Z,7Z,10Z,13Z,16Z,19Z)/16:1(9Z)) => H+ + (9Z)-hexadecenoate + 1-22:6(4Z,7Z,10Z,13Z,16Z,19Z)-2-lysophosphatidylcholine | cytosol | 3.1.1.4 | G_Thaps3a_4497 or G_Thaps3a_9458 or G_Thaps3a_21660 | -
Phospholipase A2 (22:6(4Z,7Z,10Z,13Z,16Z,19Z)/18:0) (phosphatidylcholine) | H2O + Phosphatidylcholine(22:6(4Z,7Z,10Z,13Z,16Z,19Z)/18:0) => H+ + Octadecanoate (C18:0) + 1-22:6(4Z,7Z,10Z,13Z,16Z,19Z)-2-lysophosphatidylcholine | cytosol | 3.1.1.4 | G_Thaps3a_4497 or G_Thaps3a_9458 or G_Thaps3a_21660 | -
Phospholipase A2 (22:6(4Z,7Z,10Z,13Z,16Z,19Z)/18:1(9Z)) (phosphatidylcholine) | H2O + Phosphatidylcholine(22:6(4Z,7Z,10Z,13Z,16Z,19Z)/18:1(9Z)) => H+ + (9Z)-octadecenoic acid (C18:1) + 1-22:6(4Z,7Z,10Z,13Z,16Z,19Z)-2-lysophosphatidylcholine | cytosol | 3.1.1.4 | G_Thaps3a_4497 or G_Thaps3a_9458 or G_Thaps3a_21660 | -
Phospholipase A2 (22:6(4Z,7Z,10Z,13Z,16Z,19Z)/22:6(4Z,7Z,10Z,13Z,16Z,19Z)) (phosphatidylcholine) | H2O + Phosphatidylcholine(22:6(4Z,7Z,10Z,13Z,16Z,19Z)/22:6(4Z,7Z,10Z,13Z,16Z,19Z)) => H+ + (4Z,7Z,10Z,13Z,16Z,19Z)-docosahexaenoate + 1-22:6(4Z,7Z,10Z,13Z,16Z,19Z)-2-lysophosphatidylcholine | cytosol | 3.1.1.4 | G_Thaps3a_4497 or G_Thaps3a_9458 or G_Thaps3a_21660 | -
Phospholipase A2 (14:0/18:2(9Z,12Z)) (phosphatidylcholine) | H2O + Phosphatidylcholine(14:0/18:2(9Z,12Z)) => H+ + (9Z,12Z)-octadecadienoate + 1-14:0-2-lysophosphatidylcholine | cytosol | 3.1.1.4 | G_Thaps3a_4497 or G_Thaps3a_9458 or G_Thaps3a_21660 | -
Phospholipase A2 (16:0/18:2(9Z,12Z)) (phosphatidylcholine) | H2O + Phosphatidylcholine(16:0/18:2(9Z,12Z)) => H+ + (9Z,12Z)-octadecadienoate + 1-16:0-2-lysophosphatidylcholine | cytosol | 3.1.1.4 | G_Thaps3a_4497 or G_Thaps3a_9458 or G_Thaps3a_21660 | -
Phospholipase A2 (16:1(9Z)/18:2(9Z,12Z)) (phosphatidylcholine) | H2O + Phosphatidylcholine(16:1(9Z)/18:2(9Z,12Z)) => H+ + (9Z,12Z)-octadecadienoate + 1-16:1(9Z)-2-lysophosphatidylcholine | cytosol | 3.1.1.4 | G_Thaps3a_4497 or G_Thaps3a_9458 or G_Thaps3a_21660 | -
Phospholipase A2 (18:0/18:2(9Z,12Z)) (phosphatidylcholine) | H2O + Phosphatidylcholine(18:0/18:2(9Z,12Z)) => H+ + (9Z,12Z)-octadecadienoate + 1-18:0-2-lysophosphatidylcholine | cytosol | 3.1.1.4 | G_Thaps3a_4497 or G_Thaps3a_9458 or G_Thaps3a_21660 | -
Phospholipase A2 (18:2(9Z,12Z)/14:0) (phosphatidylcholine) | H2O + Phosphatidylcholine(18:2(9Z,12Z)/14:0) => H+ + Tetradecanoate (C14:0) + 1-18:2(9Z,12Z)-2-lysophosphatidylcholine | cytosol | 3.1.1.4 | G_Thaps3a_4497 or G_Thaps3a_9458 or G_Thaps3a_21660 | -
Phospholipase A2 (18:2(9Z,12Z)/16:0) (phosphatidylcholine) | H2O + Phosphatidylcholine(18:2(9Z,12Z)/16:0) => H+ + Hexadecanoate (C16:0) + 1-18:2(9Z,12Z)-2-lysophosphatidylcholine | cytosol | 3.1.1.4 | G_Thaps3a_4497 or G_Thaps3a_9458 or G_Thaps3a_21660 | -
Phospholipase A2 (18:2(9Z,12Z)/16:1(9Z)) (phosphatidylcholine) | H2O + Phosphatidylcholine(18:2(9Z,12Z)/16:1(9Z)) => H+ + (9Z)-hexadecenoate + 1-18:2(9Z,12Z)-2-lysophosphatidylcholine | cytosol | 3.1.1.4 | G_Thaps3a_4497 or G_Thaps3a_9458 or G_Thaps3a_21660 | -
Phospholipase A2 (18:2(9Z,12Z)/18:0) (phosphatidylcholine) | H2O + Phosphatidylcholine(18:2(9Z,12Z)/18:0) => H+ + Octadecanoate (C18:0) + 1-18:2(9Z,12Z)-2-lysophosphatidylcholine | cytosol | 3.1.1.4 | G_Thaps3a_4497 or G_Thaps3a_9458 or G_Thaps3a_21660 | -
Phospholipase A2 (18:2(9Z,12Z)/18:1(9Z)) (phosphatidylcholine) | H2O + Phosphatidylcholine(18:2(9Z,12Z)/18:1(9Z)) => H+ + (9Z)-octadecenoic acid (C18:1) + 1-18:2(9Z,12Z)-2-lysophosphatidylcholine | cytosol | 3.1.1.4 | G_Thaps3a_4497 or G_Thaps3a_9458 or G_Thaps3a_21660 | -
Phospholipase A2 (18:2(9Z,12Z)/18:2(9Z,12Z) (phosphatidylcholine) | H2O + Phosphatidylcholine(18:2(9Z,12Z)/18:2(9Z,12Z)) => H+ + (9Z,12Z)-octadecadienoate + 1-18:2(9Z,12Z)-2-lysophosphatidylcholine | cytosol | 3.1.1.4 | G_Thaps3a_4497 or G_Thaps3a_9458 or G_Thaps3a_21660 | -
Phospholipase A2 (18:1(9Z)/18:2(9Z,12Z)) (phosphatidylcholine) | H2O + Phosphatidylcholine(18:1(9Z)/18:2(9Z,12Z)) => H+ + (9Z,12Z)-octadecadienoate + 1-18:1(9Z)-2-lysophosphatidylcholine | cytosol | 3.1.1.4 | G_Thaps3a_4497 or G_Thaps3a_9458 or G_Thaps3a_21660 | -
Phospholipase A2 (18:2(9Z,12Z)/22:6(4Z,7Z,10Z,13Z,16Z,19Z)) (phosphatidylcholine) | H2O + Phosphatidylcholine(18:2(9Z,12Z)/22:6(4Z,7Z,10Z,13Z,16Z,19Z)) => H+ + (4Z,7Z,10Z,13Z,16Z,19Z)-docosahexaenoate + 1-18:2(9Z,12Z)-2-lysophosphatidylcholine | cytosol | 3.1.1.4 | G_Thaps3a_4497 or G_Thaps3a_9458 or G_Thaps3a_21660 | -
Phospholipase A2 (20:5(5Z,8Z,11Z,14Z,17Z)/18:2(9Z,12Z)) (phosphatidylcholine) | H2O + Phosphatidylcholine(20:5(5Z,8Z,11Z,14Z,17Z)/18:2(9Z,12Z)) => H+ + (9Z,12Z)-octadecadienoate + 1-20:5(5Z,8Z,11Z,14Z,17Z)-2-lysophosphatidylcholine | cytosol | 3.1.1.4 | G_Thaps3a_4497 or G_Thaps3a_9458 or G_Thaps3a_21660 | -
Phospholipase A2 (22:6(4Z,7Z,10Z,13Z,16Z,19Z)/18:2(9Z,12Z)) (phosphatidylcholine) | H2O + Phosphatidylcholine(22:6(4Z,7Z,10Z,13Z,16Z,19Z)/18:2(9Z,12Z)) => H+ + (9Z,12Z)-octadecadienoate + 1-22:6(4Z,7Z,10Z,13Z,16Z,19Z)-2-lysophosphatidylcholine | cytosol | 3.1.1.4 | G_Thaps3a_4497 or G_Thaps3a_9458 or G_Thaps3a_21660 | -
Phospholipase A2 (14:0/18:3(9Z,12Z,15Z)) (phosphatidylcholine) | H2O + Phosphatidylcholine(14:0/18:3(9Z,12Z,15Z)) => H+ + (9Z,12Z,15Z)-octadecatrienoic acid + 1-14:0-2-lysophosphatidylcholine | cytosol | 3.1.1.4 | G_Thaps3a_4497 or G_Thaps3a_9458 or G_Thaps3a_21660 | -
Phospholipase A2 (16:0/18:3(9Z,12Z,15Z)) (phosphatidylcholine) | H2O + Phosphatidylcholine(16:0/18:3(9Z,12Z,15Z)) => H+ + (9Z,12Z,15Z)-octadecatrienoic acid + 1-16:0-2-lysophosphatidylcholine | cytosol | 3.1.1.4 | G_Thaps3a_4497 or G_Thaps3a_9458 or G_Thaps3a_21660 | -
Phospholipase A2 (16:1(9Z)/18:3(9Z,12Z,15Z)) (phosphatidylcholine) | H2O + Phosphatidylcholine(16:1(9Z)/18:3(9Z,12Z,15Z)) => H+ + (9Z,12Z,15Z)-octadecatrienoic acid + 1-16:1(9Z)-2-lysophosphatidylcholine | cytosol | 3.1.1.4 | G_Thaps3a_4497 or G_Thaps3a_9458 or G_Thaps3a_21660 | -
Phospholipase A2 (18:0/18:3(9Z,12Z,15Z)) (phosphatidylcholine) | H2O + Phosphatidylcholine(18:0/18:3(9Z,12Z,15Z)) => H+ + (9Z,12Z,15Z)-octadecatrienoic acid + 1-18:0-2-lysophosphatidylcholine | cytosol | 3.1.1.4 | G_Thaps3a_4497 or G_Thaps3a_9458 or G_Thaps3a_21660 | -
Phospholipase A2 (18:2(9Z,12Z)/18:3(9Z,12Z,15Z)) (phosphatidylcholine) | H2O + Phosphatidylcholine(18:2(9Z,12Z)/18:3(9Z,12Z,15Z)) => H+ + (9Z,12Z,15Z)-octadecatrienoic acid + 1-18:2(9Z,12Z)-2-lysophosphatidylcholine | cytosol | 3.1.1.4 | G_Thaps3a_4497 or G_Thaps3a_9458 or G_Thaps3a_21660 | -
Phospholipase A2 (18:1(9Z)/18:3(9Z,12Z,15Z)) (phosphatidylcholine) | H2O + Phosphatidylcholine(18:1(9Z)/18:3(9Z,12Z,15Z)) => H+ + (9Z,12Z,15Z)-octadecatrienoic acid + 1-18:1(9Z)-2-lysophosphatidylcholine | cytosol | 3.1.1.4 | G_Thaps3a_4497 or G_Thaps3a_9458 or G_Thaps3a_21660 | -
Phospholipase A2 (20:5(5Z,8Z,11Z,14Z,17Z)/18:3(9Z,12Z,15Z)) (phosphatidylcholine) | H2O + Phosphatidylcholine(20:5(5Z,8Z,11Z,14Z,17Z)/18:3(9Z,12Z,15Z)) => H+ + (9Z,12Z,15Z)-octadecatrienoic acid + 1-20:5(5Z,8Z,11Z,14Z,17Z)-2-lysophosphatidylcholine | cytosol | 3.1.1.4 | G_Thaps3a_4497 or G_Thaps3a_9458 or G_Thaps3a_21660 | -
Phospholipase A2 (22:6(4Z,7Z,10Z,13Z,16Z,19Z)/18:3(9Z,12Z,15Z)) (phosphatidylcholine) | H2O + Phosphatidylcholine(22:6(4Z,7Z,10Z,13Z,16Z,19Z)/18:3(9Z,12Z,15Z)) => H+ + (9Z,12Z,15Z)-octadecatrienoic acid + 1-22:6(4Z,7Z,10Z,13Z,16Z,19Z)-2-lysophosphatidylcholine | cytosol | 3.1.1.4 | G_Thaps3a_4497 or G_Thaps3a_9458 or G_Thaps3a_21660 | -
Phospholipase A2 (14:0/20:4(5Z,8Z,11Z,14Z)) (phosphatidylcholine) | H2O + Phosphatidylcholine(14:0/20:4(5Z,8Z,11Z,14Z)) => H+ + 1-14:0-2-lysophosphatidylcholine + (5Z,8Z,11Z,14Z)-eicosatetraenoic acid | cytosol | 3.1.1.4 | G_Thaps3a_4497 or G_Thaps3a_9458 or G_Thaps3a_21660 | -
Phospholipase A2 (16:0/20:4(5Z,8Z,11Z,14Z)) (phosphatidylcholine) | H2O + Phosphatidylcholine(16:0/20:4(5Z,8Z,11Z,14Z)) => H+ + 1-16:0-2-lysophosphatidylcholine + (5Z,8Z,11Z,14Z)-eicosatetraenoic acid | cytosol | 3.1.1.4 | G_Thaps3a_4497 or G_Thaps3a_9458 or G_Thaps3a_21660 | -
Phospholipase A2 (16:1(9Z)/20:4(5Z,8Z,11Z,14Z)) (phosphatidylcholine) | H2O + Phosphatidylcholine(16:1(9Z)/20:4(5Z,8Z,11Z,14Z)) => H+ + 1-16:1(9Z)-2-lysophosphatidylcholine + (5Z,8Z,11Z,14Z)-eicosatetraenoic acid | cytosol | 3.1.1.4 | G_Thaps3a_4497 or G_Thaps3a_9458 or G_Thaps3a_21660 | -
Phospholipase A2 (18:0/20:4(5Z,8Z,11Z,14Z)) (phosphatidylcholine) | H2O + Phosphatidylcholine(18:0/20:4(5Z,8Z,11Z,14Z)) => H+ + 1-18:0-2-lysophosphatidylcholine + (5Z,8Z,11Z,14Z)-eicosatetraenoic acid | cytosol | 3.1.1.4 | G_Thaps3a_4497 or G_Thaps3a_9458 or G_Thaps3a_21660 | -
Phospholipase A2 (18:2(9Z,12Z)/20:4(5Z,8Z,11Z,14Z)) (phosphatidylcholine) | H2O + Phosphatidylcholine(18:2(9Z,12Z)/20:4(5Z,8Z,11Z,14Z)) => H+ + 1-18:2(9Z,12Z)-2-lysophosphatidylcholine + (5Z,8Z,11Z,14Z)-eicosatetraenoic acid | cytosol | 3.1.1.4 | G_Thaps3a_4497 or G_Thaps3a_9458 or G_Thaps3a_21660 | -
Phospholipase A2 (18:1(9Z)/20:4(5Z,8Z,11Z,14Z)) (phosphatidylcholine) | H2O + Phosphatidylcholine(18:1(9Z)/20:4(5Z,8Z,11Z,14Z)) => H+ + 1-18:1(9Z)-2-lysophosphatidylcholine + (5Z,8Z,11Z,14Z)-eicosatetraenoic acid | cytosol | 3.1.1.4 | G_Thaps3a_4497 or G_Thaps3a_9458 or G_Thaps3a_21660 | -
Phospholipase A2 (20:5(5Z,8Z,11Z,14Z,17Z)/20:4(5Z,8Z,11Z,14Z)) (phosphatidylcholine) | H2O + Phosphatidylcholine(20:5(5Z,8Z,11Z,14Z,17Z)/20:4(5Z,8Z,11Z,14Z)) => H+ + 1-20:5(5Z,8Z,11Z,14Z,17Z)-2-lysophosphatidylcholine + (5Z,8Z,11Z,14Z)-eicosatetraenoic acid | cytosol | 3.1.1.4 | G_Thaps3a_4497 or G_Thaps3a_9458 or G_Thaps3a_21660 | -
Phospholipase A2 (22:6(4Z,7Z,10Z,13Z,16Z,19Z)/20:4(5Z,8Z,11Z,14Z)) (phosphatidylcholine) | H2O + Phosphatidylcholine(22:6(4Z,7Z,10Z,13Z,16Z,19Z)/20:4(5Z,8Z,11Z,14Z)) => H+ + 1-22:6(4Z,7Z,10Z,13Z,16Z,19Z)-2-lysophosphatidylcholine + (5Z,8Z,11Z,14Z)-eicosatetraenoic acid | cytosol | 3.1.1.4 | G_Thaps3a_4497 or G_Thaps3a_9458 or G_Thaps3a_21660 | -
Phospholipase A2 (14:0/14:0) (phosphatidylethanolamine) | H2O + Phosphatidylethanolamine(14:0/14:0) => H+ + Tetradecanoate (C14:0) + 1-14:0-2-lysophosphatidylethanolamine | cytosol | 3.1.1.4 | G_Thaps3a_4497 or G_Thaps3a_9458 or G_Thaps3a_21660 | -
Phospholipase A2 (14:0/16:0) (phosphatidylethanolamine) | H2O + Phosphatidylethanolamine(14:0/16:0) => H+ + Hexadecanoate (C16:0) + 1-14:0-2-lysophosphatidylethanolamine | cytosol | 3.1.1.4 | G_Thaps3a_4497 or G_Thaps3a_9458 or G_Thaps3a_21660 | -
Phospholipase A2 (14:0/16:1(9Z)) (phosphatidylethanolamine) | H2O + Phosphatidylethanolamine(14:0/16:1(9Z)) => H+ + (9Z)-hexadecenoate + 1-14:0-2-lysophosphatidylethanolamine | cytosol | 3.1.1.4 | G_Thaps3a_4497 or G_Thaps3a_9458 or G_Thaps3a_21660 | -
Phospholipase A2 (14:0/18:0) (phosphatidylethanolamine) | H2O + Phosphatidylethanolamine(14:0/18:0) => H+ + Octadecanoate (C18:0) + 1-14:0-2-lysophosphatidylethanolamine | cytosol | 3.1.1.4 | G_Thaps3a_4497 or G_Thaps3a_9458 or G_Thaps3a_21660 | -
Phospholipase A2 (14:0/18:1(9Z)) (phosphatidylethanolamine) | H2O + Phosphatidylethanolamine(14:0/18:1(9Z)) => H+ + (9Z)-octadecenoic acid (C18:1) + 1-14:0-2-lysophosphatidylethanolamine | cytosol | 3.1.1.4 | G_Thaps3a_4497 or G_Thaps3a_9458 or G_Thaps3a_21660 | -
Phospholipase A2 (14:0/20:5(5Z,8Z,11Z,14Z,17Z)) (phosphatidylethanolamine) | H2O + Phosphatidylethanolamine(14:0/20:5(5Z,8Z,11Z,14Z,17Z)) => H+ + (5Z,8Z,11Z,14Z,17Z)-eicosapentaenoic acid + 1-14:0-2-lysophosphatidylethanolamine | cytosol | 3.1.1.4 | G_Thaps3a_4497 or G_Thaps3a_9458 or G_Thaps3a_21660 | -
Phospholipase A2 (14:0/22:6(4Z,7Z,10Z,13Z,16Z,19Z)) (phosphatidylethanolamine) | H2O + Phosphatidylethanolamine(14:0/22:6(4Z,7Z,10Z,13Z,16Z,19Z)) => H+ + (4Z,7Z,10Z,13Z,16Z,19Z)-docosahexaenoate + 1-14:0-2-lysophosphatidylethanolamine | cytosol | 3.1.1.4 | G_Thaps3a_4497 or G_Thaps3a_9458 or G_Thaps3a_21660 | -
Phospholipase A2 (16:0/14:0) (phosphatidylethanolamine) | H2O + Phosphatidylethanolamine(16:0/14:0) => H+ + Tetradecanoate (C14:0) + 1-16:0-2-lysophosphatidylethanolamine | cytosol | 3.1.1.4 | G_Thaps3a_4497 or G_Thaps3a_9458 or G_Thaps3a_21660 | -
Phospholipase A2 (16:0/16:0) (phosphatidylethanolamine) | H2O + Phosphatidylethanolamine(16:0/16:0) => H+ + Hexadecanoate (C16:0) + 1-16:0-2-lysophosphatidylethanolamine | cytosol | 3.1.1.4 | G_Thaps3a_4497 or G_Thaps3a_9458 or G_Thaps3a_21660 | -
Phospholipase A2 (16:0/16:1(9Z)) (phosphatidylethanolamine) | H2O + Phosphatidylethanolamine(16:0/16:1(9Z)) => H+ + (9Z)-hexadecenoate + 1-16:0-2-lysophosphatidylethanolamine | cytosol | 3.1.1.4 | G_Thaps3a_4497 or G_Thaps3a_9458 or G_Thaps3a_21660 | -
Phospholipase A2 (16:0/18:0) (phosphatidylethanolamine) | H2O + Phosphatidylethanolamine(16:0/18:0) => H+ + Octadecanoate (C18:0) + 1-16:0-2-lysophosphatidylethanolamine | cytosol | 3.1.1.4 | G_Thaps3a_4497 or G_Thaps3a_9458 or G_Thaps3a_21660 | -
Phospholipase A2 (16:0/18:1(9Z)) (phosphatidylethanolamine) | H2O + Phosphatidylethanolamine(16:0/18:1(9Z)) => H+ + (9Z)-octadecenoic acid (C18:1) + 1-16:0-2-lysophosphatidylethanolamine | cytosol | 3.1.1.4 | G_Thaps3a_4497 or G_Thaps3a_9458 or G_Thaps3a_21660 | -
Phospholipase A2 (16:0/20:5(5Z,8Z,11Z,14Z,17Z)) (phosphatidylethanolamine) | H2O + Phosphatidylethanolamine(16:0/20:5(5Z,8Z,11Z,14Z,17Z)) => H+ + (5Z,8Z,11Z,14Z,17Z)-eicosapentaenoic acid + 1-16:0-2-lysophosphatidylethanolamine | cytosol | 3.1.1.4 | G_Thaps3a_4497 or G_Thaps3a_9458 or G_Thaps3a_21660 | -
Phospholipase A2 (16:0/22:6(4Z,7Z,10Z,13Z,16Z,19Z)) (phosphatidylethanolamine) | H2O + Phosphatidylethanolamine(16:0/22:6(4Z,7Z,10Z,13Z,16Z,19Z)) => H+ + (4Z,7Z,10Z,13Z,16Z,19Z)-docosahexaenoate + 1-16:0-2-lysophosphatidylethanolamine | cytosol | 3.1.1.4 | G_Thaps3a_4497 or G_Thaps3a_9458 or G_Thaps3a_21660 | -
Phospholipase A2 (16:1(9Z)/14:0) (phosphatidylethanolamine) | H2O + Phosphatidylethanolamine(16:1(9Z)/14:0) => H+ + Tetradecanoate (C14:0) + 1-16:1(9Z)-2-lysophosphatidylethanolamine | cytosol | 3.1.1.4 | G_Thaps3a_4497 or G_Thaps3a_9458 or G_Thaps3a_21660 | -
Phospholipase A2 (16:1(9Z)/16:0) (phosphatidylethanolamine) | H2O + Phosphatidylethanolamine(16:1(9Z)/16:0) => H+ + Hexadecanoate (C16:0) + 1-16:1(9Z)-2-lysophosphatidylethanolamine | cytosol | 3.1.1.4 | G_Thaps3a_4497 or G_Thaps3a_9458 or G_Thaps3a_21660 | -
Phospholipase A2 (16:1(9Z)/16:1(9Z)) (phosphatidylethanolamine) | H2O + Phosphatidylethanolamine(16:1(9Z)/16:1(9Z)) => H+ + (9Z)-hexadecenoate + 1-16:1(9Z)-2-lysophosphatidylethanolamine | cytosol | 3.1.1.4 | G_Thaps3a_4497 or G_Thaps3a_9458 or G_Thaps3a_21660 | -
Phospholipase A2 (16:1(9Z)/18:0) (phosphatidylethanolamine) | H2O + Phosphatidylethanolamine(16:1(9Z)/18:0) => H+ + Octadecanoate (C18:0) + 1-16:1(9Z)-2-lysophosphatidylethanolamine | cytosol | 3.1.1.4 | G_Thaps3a_4497 or G_Thaps3a_9458 or G_Thaps3a_21660 | -
Phospholipase A2 (16:1(9Z)/18:1(9Z)) (phosphatidylethanolamine) | H2O + Phosphatidylethanolamine(16:1(9Z)/18:1(9Z)) => H+ + (9Z)-octadecenoic acid (C18:1) + 1-16:1(9Z)-2-lysophosphatidylethanolamine | cytosol | 3.1.1.4 | G_Thaps3a_4497 or G_Thaps3a_9458 or G_Thaps3a_21660 | -
Phospholipase A2 (16:1(9Z)/20:5(5Z,8Z,11Z,14Z,17Z)) (phosphatidylethanolamine) | H2O + Phosphatidylethanolamine(16:1(9Z)/20:5(5Z,8Z,11Z,14Z,17Z)) => H+ + (5Z,8Z,11Z,14Z,17Z)-eicosapentaenoic acid + 1-16:1(9Z)-2-lysophosphatidylethanolamine | cytosol | 3.1.1.4 | G_Thaps3a_4497 or G_Thaps3a_9458 or G_Thaps3a_21660 | -
Phospholipase A2 (16:1(9Z)/22:6(4Z,7Z,10Z,13Z,16Z,19Z)) (phosphatidylethanolamine) | H2O + Phosphatidylethanolamine(16:1(9Z)/22:6(4Z,7Z,10Z,13Z,16Z,19Z)) => H+ + (4Z,7Z,10Z,13Z,16Z,19Z)-docosahexaenoate + 1-16:1(9Z)-2-lysophosphatidylethanolamine | cytosol | 3.1.1.4 | G_Thaps3a_4497 or G_Thaps3a_9458 or G_Thaps3a_21660 | -
Phospholipase A2 (18:0/14:0) (phosphatidylethanolamine) | H2O + Phosphatidylethanolamine(18:0/14:0) => H+ + Tetradecanoate (C14:0) + 1-18:0-2-lysophosphatidylethanolamine | cytosol | 3.1.1.4 | G_Thaps3a_4497 or G_Thaps3a_9458 or G_Thaps3a_21660 | -
Phospholipase A2 (18:0/16:0) (phosphatidylethanolamine) | H2O + Phosphatidylethanolamine(18:0/16:0) => H+ + Hexadecanoate (C16:0) + 1-18:0-2-lysophosphatidylethanolamine | cytosol | 3.1.1.4 | G_Thaps3a_4497 or G_Thaps3a_9458 or G_Thaps3a_21660 | -
Phospholipase A2 (18:0/16:1(9Z)) (phosphatidylethanolamine) | H2O + Phosphatidylethanolamine(18:0/16:1(9Z)) => H+ + (9Z)-hexadecenoate + 1-18:0-2-lysophosphatidylethanolamine | cytosol | 3.1.1.4 | G_Thaps3a_4497 or G_Thaps3a_9458 or G_Thaps3a_21660 | -
Phospholipase A2 (18:0/18:0) (phosphatidylethanolamine) | H2O + Phosphatidylethanolamine(18:0/18:0) => H+ + Octadecanoate (C18:0) + 1-18:0-2-lysophosphatidylethanolamine | cytosol | 3.1.1.4 | G_Thaps3a_4497 or G_Thaps3a_9458 or G_Thaps3a_21660 | -
Phospholipase A2 (18:0/18:1(9Z)) (phosphatidylethanolamine) | H2O + Phosphatidylethanolamine(18:0/18:1(9Z)) => H+ + (9Z)-octadecenoic acid (C18:1) + 1-18:0-2-lysophosphatidylethanolamine | cytosol | 3.1.1.4 | G_Thaps3a_4497 or G_Thaps3a_9458 or G_Thaps3a_21660 | -
Phospholipase A2 (18:0/20:5(5Z,8Z,11Z,14Z,17Z)) (phosphatidylethanolamine) | H2O + Phosphatidylethanolamine(18:0/20:5(5Z,8Z,11Z,14Z,17Z)) => H+ + (5Z,8Z,11Z,14Z,17Z)-eicosapentaenoic acid + 1-18:0-2-lysophosphatidylethanolamine | cytosol | 3.1.1.4 | G_Thaps3a_4497 or G_Thaps3a_9458 or G_Thaps3a_21660 | -
Phospholipase A2 (18:0/22:6(4Z,7Z,10Z,13Z,16Z,19Z)) (phosphatidylethanolamine) | H2O + Phosphatidylethanolamine(18:0/22:6(4Z,7Z,10Z,13Z,16Z,19Z)) => H+ + (4Z,7Z,10Z,13Z,16Z,19Z)-docosahexaenoate + 1-18:0-2-lysophosphatidylethanolamine | cytosol | 3.1.1.4 | G_Thaps3a_4497 or G_Thaps3a_9458 or G_Thaps3a_21660 | -
Phospholipase A2 (18:1(9Z)/14:0) (phosphatidylethanolamine) | H2O + Phosphatidylethanolamine(18:1(9Z)/14:0) => H+ + Tetradecanoate (C14:0) + 1-18:1(9Z)-2-lysophosphatidylethanolamine | cytosol | 3.1.1.4 | G_Thaps3a_4497 or G_Thaps3a_9458 or G_Thaps3a_21660 | -
Phospholipase A2 (18:1(9Z)/16:0) (phosphatidylethanolamine) | H2O + Phosphatidylethanolamine(18:1(9Z)/16:0) => H+ + Hexadecanoate (C16:0) + 1-18:1(9Z)-2-lysophosphatidylethanolamine | cytosol | 3.1.1.4 | G_Thaps3a_4497 or G_Thaps3a_9458 or G_Thaps3a_21660 | -
Phospholipase A2 (18:1(9Z)/16:1(9Z)) (phosphatidylethanolamine) | H2O + Phosphatidylethanolamine(18:1(9Z)/16:1(9Z)) => H+ + (9Z)-hexadecenoate + 1-18:1(9Z)-2-lysophosphatidylethanolamine | cytosol | 3.1.1.4 | G_Thaps3a_4497 or G_Thaps3a_9458 or G_Thaps3a_21660 | -
Phospholipase A2 (18:1(9Z)/18:0) (phosphatidylethanolamine) | H2O + Phosphatidylethanolamine(18:1(9Z)/18:0) => H+ + Octadecanoate (C18:0) + 1-18:1(9Z)-2-lysophosphatidylethanolamine | cytosol | 3.1.1.4 | G_Thaps3a_4497 or G_Thaps3a_9458 or G_Thaps3a_21660 | -
Phospholipase A2 (18:1(9Z)/18:1(9Z)) (phosphatidylethanolamine) | H2O + Phosphatidylethanolamine(18:1(9Z)/18:1(9Z)) => H+ + (9Z)-octadecenoic acid (C18:1) + 1-18:1(9Z)-2-lysophosphatidylethanolamine | cytosol | 3.1.1.4 | G_Thaps3a_4497 or G_Thaps3a_9458 or G_Thaps3a_21660 | -
Phospholipase A2 (18:1(9Z)/20:5(5Z,8Z,11Z,14Z,17Z)) (phosphatidylethanolamine) | H2O + Phosphatidylethanolamine(18:1(9Z)/20:5(5Z,8Z,11Z,14Z,17Z)) => H+ + (5Z,8Z,11Z,14Z,17Z)-eicosapentaenoic acid + 1-18:1(9Z)-2-lysophosphatidylethanolamine | cytosol | 3.1.1.4 | G_Thaps3a_4497 or G_Thaps3a_9458 or G_Thaps3a_21660 | -
Phospholipase A2 (18:1(9Z)/22:6(4Z,7Z,10Z,13Z,16Z,19Z)) (phosphatidylethanolamine) | H2O + Phosphatidylethanolamine(18:1(9Z)/22:6(4Z,7Z,10Z,13Z,16Z,19Z)) => H+ + (4Z,7Z,10Z,13Z,16Z,19Z)-docosahexaenoate + 1-18:1(9Z)-2-lysophosphatidylethanolamine | cytosol | 3.1.1.4 | G_Thaps3a_4497 or G_Thaps3a_9458 or G_Thaps3a_21660 | -
Phospholipase A2 (20:5(5Z,8Z,11Z,14Z,17Z)/14:0) (phosphatidylethanolamine) | H2O + Phosphatidylethanolamine(20:5(5Z,8Z,11Z,14Z,17Z)/14:0) => H+ + Tetradecanoate (C14:0) + 1-20:5(5Z,8Z,11Z,14Z,17Z)-2-lysophosphatidylethanolamine | cytosol | 3.1.1.4 | G_Thaps3a_4497 or G_Thaps3a_9458 or G_Thaps3a_21660 | -
Phospholipase A2 (20:5(5Z,8Z,11Z,14Z,17Z)/16:0) (phosphatidylethanolamine) | H2O + Phosphatidylethanolamine(20:5(5Z,8Z,11Z,14Z,17Z)/16:0) => H+ + Hexadecanoate (C16:0) + 1-20:5(5Z,8Z,11Z,14Z,17Z)-2-lysophosphatidylethanolamine | cytosol | 3.1.1.4 | G_Thaps3a_4497 or G_Thaps3a_9458 or G_Thaps3a_21660 | -
Phospholipase A2 (20:5(5Z,8Z,11Z,14Z,17Z)/16:1(9Z)) (phosphatidylethanolamine) | H2O + Phosphatidylethanolamine(20:5(5Z,8Z,11Z,14Z,17Z)/16:1(9Z)) => H+ + (9Z)-hexadecenoate + 1-20:5(5Z,8Z,11Z,14Z,17Z)-2-lysophosphatidylethanolamine | cytosol | 3.1.1.4 | G_Thaps3a_4497 or G_Thaps3a_9458 or G_Thaps3a_21660 | -
Phospholipase A2 (20:5(5Z,8Z,11Z,14Z,17Z)/18:0) (phosphatidylethanolamine) | H2O + Phosphatidylethanolamine(20:5(5Z,8Z,11Z,14Z,17Z)/18:0) => H+ + Octadecanoate (C18:0) + 1-20:5(5Z,8Z,11Z,14Z,17Z)-2-lysophosphatidylethanolamine | cytosol | 3.1.1.4 | G_Thaps3a_4497 or G_Thaps3a_9458 or G_Thaps3a_21660 | -
Phospholipase A2 (20:5(5Z,8Z,11Z,14Z,17Z)/18:1(9Z)) (phosphatidylethanolamine) | H2O + Phosphatidylethanolamine(20:5(5Z,8Z,11Z,14Z,17Z)/18:1(9Z)) => H+ + (9Z)-octadecenoic acid (C18:1) + 1-20:5(5Z,8Z,11Z,14Z,17Z)-2-lysophosphatidylethanolamine | cytosol | 3.1.1.4 | G_Thaps3a_4497 or G_Thaps3a_9458 or G_Thaps3a_21660 | -
Phospholipase A2 (20:5(5Z,8Z,11Z,14Z,17Z)/20:5(5Z,8Z,11Z,14Z,17Z)) (phosphatidylethanolamine) | H2O + Phosphatidylethanolamine(20:5(5Z,8Z,11Z,14Z,17Z)/20:5(5Z,8Z,11Z,14Z,17Z)) => H+ + (5Z,8Z,11Z,14Z,17Z)-eicosapentaenoic acid + 1-20:5(5Z,8Z,11Z,14Z,17Z)-2-lysophosphatidylethanolamine | cytosol | 3.1.1.4 | G_Thaps3a_4497 or G_Thaps3a_9458 or G_Thaps3a_21660 | -
Phospholipase A2 (20:5(5Z,8Z,11Z,14Z,17Z)/22:6(4Z,7Z,10Z,13Z,16Z,19Z)) (phosphatidylethanolamine) | H2O + Phosphatidylethanolamine(20:5(5Z,8Z,11Z,14Z,17Z)/22:6(4Z,7Z,10Z,13Z,16Z,19Z)) => H+ + (4Z,7Z,10Z,13Z,16Z,19Z)-docosahexaenoate + 1-20:5(5Z,8Z,11Z,14Z,17Z)-2-lysophosphatidylethanolamine | cytosol | 3.1.1.4 | G_Thaps3a_4497 or G_Thaps3a_9458 or G_Thaps3a_21660 | -
Phospholipase A2 (22:6(4Z,7Z,10Z,13Z,16Z,19Z)/14:0) (phosphatidylethanolamine) | H2O + Phosphatidylethanolamine(22:6(4Z,7Z,10Z,13Z,16Z,19Z)/14:0) => H+ + Tetradecanoate (C14:0) + 1-22:6(4Z,7Z,10Z,13Z,16Z,19Z)-2-lysophosphatidylethanolamine | cytosol | 3.1.1.4 | G_Thaps3a_4497 or G_Thaps3a_9458 or G_Thaps3a_21660 | -
Phospholipase A2 (22:6(4Z,7Z,10Z,13Z,16Z,19Z)/16:0) (phosphatidylethanolamine) | H2O + Phosphatidylethanolamine(22:6(4Z,7Z,10Z,13Z,16Z,19Z)/16:0) => H+ + Hexadecanoate (C16:0) + 1-22:6(4Z,7Z,10Z,13Z,16Z,19Z)-2-lysophosphatidylethanolamine | cytosol | 3.1.1.4 | G_Thaps3a_4497 or G_Thaps3a_9458 or G_Thaps3a_21660 | -
Phospholipase A2 (22:6(4Z,7Z,10Z,13Z,16Z,19Z)/16:1(9Z)) (phosphatidylethanolamine) | H2O + Phosphatidylethanolamine(22:6(4Z,7Z,10Z,13Z,16Z,19Z)/16:1(9Z)) => H+ + (9Z)-hexadecenoate + 1-22:6(4Z,7Z,10Z,13Z,16Z,19Z)-2-lysophosphatidylethanolamine | cytosol | 3.1.1.4 | G_Thaps3a_4497 or G_Thaps3a_9458 or G_Thaps3a_21660 | -
Phospholipase A2 (22:6(4Z,7Z,10Z,13Z,16Z,19Z)/18:0) (phosphatidylethanolamine) | H2O + Phosphatidylethanolamine(22:6(4Z,7Z,10Z,13Z,16Z,19Z)/18:0) => H+ + Octadecanoate (C18:0) + 1-22:6(4Z,7Z,10Z,13Z,16Z,19Z)-2-lysophosphatidylethanolamine | cytosol | 3.1.1.4 | G_Thaps3a_4497 or G_Thaps3a_9458 or G_Thaps3a_21660 | -
Phospholipase A2 (22:6(4Z,7Z,10Z,13Z,16Z,19Z)/18:1(9Z)) (phosphatidylethanolamine) | H2O + Phosphatidylethanolamine(22:6(4Z,7Z,10Z,13Z,16Z,19Z)/18:1(9Z)) => H+ + (9Z)-octadecenoic acid (C18:1) + 1-22:6(4Z,7Z,10Z,13Z,16Z,19Z)-2-lysophosphatidylethanolamine | cytosol | 3.1.1.4 | G_Thaps3a_4497 or G_Thaps3a_9458 or G_Thaps3a_21660 | -
Phospholipase A2 (22:6(4Z,7Z,10Z,13Z,16Z,19Z)/20:5(5Z,8Z,11Z,14Z,17Z)) (phosphatidylethanolamine) | H2O + Phosphatidylethanolamine(22:6(4Z,7Z,10Z,13Z,16Z,19Z)/20:5(5Z,8Z,11Z,14Z,17Z)) => H+ + (5Z,8Z,11Z,14Z,17Z)-eicosapentaenoic acid + 1-22:6(4Z,7Z,10Z,13Z,16Z,19Z)-2-lysophosphatidylethanolamine | cytosol | 3.1.1.4 | G_Thaps3a_4497 or G_Thaps3a_9458 or G_Thaps3a_21660 | -
Phospholipase A2 (22:6(4Z,7Z,10Z,13Z,16Z,19Z)/22:6(4Z,7Z,10Z,13Z,16Z,19Z)) (phosphatidylethanolamine) | H2O + Phosphatidylethanolamine(22:6(4Z,7Z,10Z,13Z,16Z,19Z)/22:6(4Z,7Z,10Z,13Z,16Z,19Z)) => H+ + (4Z,7Z,10Z,13Z,16Z,19Z)-docosahexaenoate + 1-22:6(4Z,7Z,10Z,13Z,16Z,19Z)-2-lysophosphatidylethanolamine | cytosol | 3.1.1.4 | G_Thaps3a_4497 or G_Thaps3a_9458 or G_Thaps3a_21660 | -
Phospholipase A2 (14:0/18:2(9Z,12Z)) (phosphatidylethanolamine) | H2O + Phosphatidylethanolamine(14:0/18:2(9Z,12Z)) => H+ + (9Z,12Z)-octadecadienoate + 1-14:0-2-lysophosphatidylethanolamine | cytosol | 3.1.1.4 | G_Thaps3a_4497 or G_Thaps3a_9458 or G_Thaps3a_21660 | -
Phospholipase A2 (16:0/18:2(9Z,12Z)) (phosphatidylethanolamine) | H2O + Phosphatidylethanolamine(16:0/18:2(9Z,12Z)) => H+ + (9Z,12Z)-octadecadienoate + 1-16:0-2-lysophosphatidylethanolamine | cytosol | 3.1.1.4 | G_Thaps3a_4497 or G_Thaps3a_9458 or G_Thaps3a_21660 | -
Phospholipase A2 (16:1(9Z)/18:2(9Z,12Z)) (phosphatidylethanolamine) | H2O + Phosphatidylethanolamine(16:1(9Z)/18:2(9Z,12Z)) => H+ + (9Z,12Z)-octadecadienoate + 1-16:1(9Z)-2-lysophosphatidylethanolamine | cytosol | 3.1.1.4 | G_Thaps3a_4497 or G_Thaps3a_9458 or G_Thaps3a_21660 | -
Phospholipase A2 (18:0/18:2(9Z,12Z)) (phosphatidylethanolamine) | H2O + Phosphatidylethanolamine(18:0/18:2(9Z,12Z)) => H+ + (9Z,12Z)-octadecadienoate + 1-18:0-2-lysophosphatidylethanolamine | cytosol | 3.1.1.4 | G_Thaps3a_4497 or G_Thaps3a_9458 or G_Thaps3a_21660 | -
Phospholipase A2 (18:2(9Z,12Z)/14:0) (phosphatidylethanolamine) | H2O + Phosphatidylethanolamine(18:2(9Z,12Z)/14:0) => H+ + Tetradecanoate (C14:0) + 1-18:2(9Z,12Z)-2-lysophosphatidylethanolamine | cytosol | 3.1.1.4 | G_Thaps3a_4497 or G_Thaps3a_9458 or G_Thaps3a_21660 | -
Phospholipase A2 (18:2(9Z,12Z)/16:0) (phosphatidylethanolamine) | H2O + Phosphatidylethanolamine(18:2(9Z,12Z)/16:0) => H+ + Hexadecanoate (C16:0) + 1-18:2(9Z,12Z)-2-lysophosphatidylethanolamine | cytosol | 3.1.1.4 | G_Thaps3a_4497 or G_Thaps3a_9458 or G_Thaps3a_21660 | -
Phospholipase A2 (18:2(9Z,12Z)/16:1(9Z)) (phosphatidylethanolamine) | H2O + Phosphatidylethanolamine(18:2(9Z,12Z)/16:1(9Z)) => H+ + (9Z)-hexadecenoate + 1-18:2(9Z,12Z)-2-lysophosphatidylethanolamine | cytosol | 3.1.1.4 | G_Thaps3a_4497 or G_Thaps3a_9458 or G_Thaps3a_21660 | -
Phospholipase A2 (18:2(9Z,12Z)/18:0) (phosphatidylethanolamine) | H2O + Phosphatidylethanolamine(18:2(9Z,12Z)/18:0) => H+ + Octadecanoate (C18:0) + 1-18:2(9Z,12Z)-2-lysophosphatidylethanolamine | cytosol | 3.1.1.4 | G_Thaps3a_4497 or G_Thaps3a_9458 or G_Thaps3a_21660 | -